Pathway: Glycerolipid metabolism - Borreliella burgdorferi B31
KEGG pathway bbu00561
Organism: Borreliella burgdorferi B31 (Prokaryotes > Bacteria > Spirochaetota > Borreliella)
Genes are placed on KEGG's reference pathway by orthology. The organism may not use every step.
Class: Metabolism > Lipid metabolism

[Reactions]
  sn-Glycerol 3-phosphate => 1-Acyl-sn-glycerol 3-phosphate. sn-Glycerol 3-phosphate + Acyl-CoA <=> 1-Acyl-sn-glycerol 3-phosphate + CoA (R00851, EC 2.3.1.15). Catalysed by glycerol-3-phosphate O-acyltransferase: BB_0327.
  1-Acyl-sn-glycerol 3-phosphate => Phosphatidate. Phosphatidate + CoA <=> 1-Acyl-sn-glycerol 3-phosphate + Acyl-CoA (R02241, EC 2.3.1.51). Catalysed by 1-acyl-sn-glycerol-3-phosphate acyltransferase: BB_0037.
  Glycerol => sn-Glycerol 3-phosphate. ATP + Glycerol <=> ADP + sn-Glycerol 3-phosphate (R00847, EC 2.7.1.30). Catalysed by glycerol kinase: glpK (BB_0241).
